Glutathione metabolism - Nostoc sp. PCC 7524
KEGG pathway nop00480
Organism: Nostoc sp. PCC 7524 (Prokaryotes > Bacteria > Cyanobacteriota > Nostoc)
Derived from the reference map by orthology, which does not show that the pathway is active here.
Class: Metabolism > Metabolism of other amino acids

[Reactions]
  gamma-L-Glutamyl-L-cysteine => Glutathione. ATP + gamma-L-Glutamyl-L-cysteine + Glycine <=> ADP + Orthophosphate + Glutathione (R00497, EC 6.3.2.3). Catalysed by glutathione synthase: Nos7524_3585.
  5-Oxoproline => L-Glutamate. ATP + 5-Oxoproline + 2 H2O <=> ADP + Orthophosphate + L-Glutamate (R00251, EC 3.5.2.9). Catalysed by 5-oxoprolinase (ATP-hydrolysing): Nos7524_4078.
  NADPH + Glutathione disulfide => NADP+ + Glutathione. 2 Glutathione + NADP+ <=> Glutathione disulfide + NADPH + H+ (R00115, EC 1.8.1.7). Catalysed by glutathione reductase (NADPH): Nos7524_1770, Nos7524_5475.
  Glutathione => Cys-Gly + L-Glutamate. Glutathione + H2O <=> Cys-Gly + L-Glutamate (R00494, EC 3.4.19.13). Catalysed by gamma-glutamyltranspeptidase / glutathione hydrolase: Nos7524_0628.
  Cys-Gly => Glycine + L-Cysteine. Cys-Gly + H2O <=> L-Cysteine + Glycine (R00899, EC 3.4.11.1, 3.4.11.2). Catalysed by leucyl aminopeptidase: Nos7524_3447; aminopeptidase N: Nos7524_2241.
  Glutathione + L-Amino acid => (5-L-Glutamyl)-L-amino acid + Cys-Gly. Glutathione + L-Amino acid <=> Cys-Gly + (5-L-Glutamyl)-L-amino acid (R01262, EC 2.3.2.2). Catalysed by gamma-glutamyltranspeptidase / glutathione hydrolase: Nos7524_0628.
  RX + Glutathione => R-S-Glutathione. RX + Glutathione <=> Halide + R-S-Glutathione (R03522, EC 2.5.1.18). Catalysed by glutathione S-transferase: Nos7524_0496, Nos7524_1644, Nos7524_2023, Nos7524_2203, Nos7524_3486, Nos7524_5094.
  R-S-Glutathione => R-S-Cysteinylglycine + L-Glutamate. R-S-Glutathione + H2O <=> R-S-Cysteinylglycine + L-Glutamate (R03916, EC 2.3.2.2). Catalysed by gamma-glutamyltranspeptidase / glutathione hydrolase: Nos7524_0628.
  R-S-Cysteinylglycine => S-Substituted L-cysteine + Glycine. R-S-Cysteinylglycine + H2O <=> S-Substituted L-cysteine + Glycine (R04951, EC 3.4.11.1, 3.4.11.2). Catalysed by leucyl aminopeptidase: Nos7524_3447; aminopeptidase N: Nos7524_2241.
  NADP+ => NADPH. Isocitrate + NADP+ <=> 2-Oxoglutarate + CO2 + NADPH + H+ (R00267, EC 1.1.1.42). Catalysed by isocitrate dehydrogenase: Nos7524_4053.
  NADP+ => NADPH. 6-Phospho-D-gluconate + NADP+ <=> D-Ribulose 5-phosphate + CO2 + NADPH + H+ (R01528, EC 1.1.1.44). Catalysed by 6-phosphogluconate dehydrogenase: Nos7524_4295.
  NADP+ => NADPH. beta-D-Glucose 6-phosphate + NADP+ <=> D-Glucono-1,5-lactone 6-phosphate + NADPH + H+ (R02736, EC 1.1.1.363, 1.1.1.49). Catalysed by glucose-6-phosphate 1-dehydrogenase: Nos7524_1320.
